Degradation of aromatic compounds - Teichococcus cervicalis
KEGG pathway rcv01220
Organism: Teichococcus cervicalis (Prokaryotes > Bacteria > Alphaproteobacteria > Roseomonas)
Derived from the reference map by orthology, which does not show that the pathway is active here.
Class: Pathway map

Catechol ortho-cleavage, catechol => 3-oxoadipate (module M00568, complete in this genome)
1) Catechol => cis,cis-Muconate. Catechol + Oxygen <=> cis,cis-Muconate (R00817, EC 1.13.11.1). Catalysed by catechol 1,2-dioxygenase: PFY06_21660.
2) cis,cis-Muconate <=> (S)-5-Oxo-2,5-dihydrofuran-2-acetate (R06989, EC 5.5.1.1). Catalysed by muconate cycloisomerase: PFY06_11140.
3) (S)-5-Oxo-2,5-dihydrofuran-2-acetate <=> 2-Oxo-2,3-dihydrofuran-5-acetate (R06990, EC 5.3.3.4). Catalysed by muconolactone D-isomerase: catC (PFY06_18350).
4) 2-Oxo-2,3-dihydrofuran-5-acetate => 3-Oxoadipate. 2-Oxo-2,3-dihydrofuran-5-acetate + H2O <=> 3-Oxoadipate (R02991, EC 3.1.1.24). Catalysed by 3-oxoadipate enol-lactonase / 4-carboxymuconolactone decarboxylase: pcaC (PFY06_12695).

Further reactions
- Catechol => 2-Hydroxymuconate semialdehyde. Catechol + Oxygen <=> 2-Hydroxymuconate semialdehyde (R00816, EC 1.13.11.2). Catalysed by catechol 2,3-dioxygenase: PFY06_01490.
- 4-Methylcatechol => 2-Hydroxy-5-methyl-cis,cis-muconic semialdehyde. 4-Methylcatechol + Oxygen <=> 2-Hydroxy-5-methyl-cis,cis-muconic semialdehyde (R05295, EC 1.13.11.2). Catalysed by catechol 2,3-dioxygenase: PFY06_01490.
- 4-Methylcatechol => 3-Methyl-cis,cis-hexadienedioate. 4-Methylcatechol + Oxygen <=> 3-Methyl-cis,cis-hexadienedioate (R05299, EC 1.13.11.1). Catalysed by catechol 1,2-dioxygenase: PFY06_21660.
- 3-Methyl-cis,cis-hexadienedioate <=> 3-Methylmuconolactone (R09229, EC 5.5.1.1). Catalysed by muconate cycloisomerase: PFY06_11140.
- 3,4-Dihydroxybenzoate => 3-Carboxy-cis,cis-muconate. 3,4-Dihydroxybenzoate + Oxygen <=> 3-Carboxy-cis,cis-muconate (R01631, EC 1.13.11.3). Catalysed by protocatechuate 3,4-dioxygenase, alpha subunit: pcaG (PFY06_04930); protocatechuate 3,4-dioxygenase, beta subunit: pcaH (PFY06_04925).
- 3-Carboxy-cis,cis-muconate => 2-Carboxy-2,5-dihydro-5-oxofuran-2-acetate. 2-Carboxy-2,5-dihydro-5-oxofuran-2-acetate <=> 3-Carboxy-cis,cis-muconate (R03307, EC 5.5.1.2). Catalysed by 3-carboxy-cis,cis-muconate cycloisomerase: pcaB (PFY06_12700).
- 2-Carboxy-2,5-dihydro-5-oxofuran-2-acetate => 2-Oxo-2,3-dihydrofuran-5-acetate. 2-Carboxy-2,5-dihydro-5-oxofuran-2-acetate <=> 2-Oxo-2,3-dihydrofuran-5-acetate + CO2 (R03470, EC 4.1.1.44). Catalysed by 4-carboxymuconolactone decarboxylase: PFY06_19395, PFY06_19410; 3-oxoadipate enol-lactonase / 4-carboxymuconolactone decarboxylase: pcaC.
- 4-Hydroxybenzoate => 3,4-Dihydroxybenzoate. 4-Hydroxybenzoate + Oxygen + NADPH + H+ <=> 3,4-Dihydroxybenzoate + NADP+ + H2O (R01298, EC 1.14.13.2). Catalysed by p-hydroxybenzoate 3-monooxygenase: PFY06_04950.
- 2,3-Dihydroxytoluene => 2-Hydroxy-6-keto-2,4-heptadienoate. 2,3-Dihydroxytoluene + Oxygen <=> 2-Hydroxy-6-keto-2,4-heptadienoate (R04089, EC 1.13.11.2). Catalysed by catechol 2,3-dioxygenase: PFY06_01490.
- epsilon-Caprolactone => 6-Hydroxyhexanoic acid. epsilon-Caprolactone + H2O <=> 6-Hydroxyhexanoic acid (R03751, EC 3.1.1.17). Catalysed by gluconolactonase: PFY06_01355, PFY06_04120, PFY06_14690, PFY06_15560, PFY06_18345.
- 3-Vinylcatechol => 2-Hydroxy-6-oxoocta-2,4,7-trienoate. 3-Vinylcatechol + Oxygen <=> 2-Hydroxy-6-oxoocta-2,4,7-trienoate (R05404, EC 1.13.11.2). Catalysed by catechol 2,3-dioxygenase: PFY06_01490.
- 1-Hydroxymethylnaphthalene => 1-Naphthaldehyde. 1-Hydroxymethylnaphthalene + NAD+ <=> 1-Naphthaldehyde + NADH + H+ (R06917, EC 1.1.1.1). Catalysed by alcohol dehydrogenase: PFY06_08915; S-(hydroxymethyl)glutathione dehydrogenase / alcohol dehydrogenase: PFY06_03555.
- (2-Naphthyl)methanol => 2-Naphthaldehyde. (2-Naphthyl)methanol + NAD+ <=> 2-Naphthaldehyde + NADH + H+ (R06927, EC 1.1.1.1). Catalysed by alcohol dehydrogenase: PFY06_08915; S-(hydroxymethyl)glutathione dehydrogenase / alcohol dehydrogenase: PFY06_03555.

Modules complete in this genome
- Catechol ortho-cleavage, catechol => 3-oxoadipate (M00568)
